One subsystem of KBase model GCF_000182745.2, a genome-scale metabolic model of Komagataeibacter medellinensis NBRC 3288: 5 reactions and 5 genes.
The model file names no subsystems; reactions are grouped by the subsystem or pathway that their identifiers have in BiGG, VMH, KEGG or MetaCyc, so a group may be only a fragment of its pathway.

- ATP + D-Lyxulose <-> ADP + H+ + D-Xylulose5-phosphate in the cytosol. ATP:D-xylulose 5-phosphotransferase (EC 2.7.1.17), encoded by GLX_RS14285.
- UTP + Glucose-1-phosphate <-> PPi + UDP-glucose in the cytosol. UTP:alpha-D-glucose-1-phosphate uridylyltransferase (EC 2.7.7.9), encoded by GLX_RS02960.
- H2O + D-Xylonolactone -> H+ + D-Xylonate in the cytosol. D-Xylonolactone lactonohydrolase (EC 3.1.1.68), encoded by GLX_RS13225.
- NAD + D-Mannonate <-> NADH + H+ + D-Fructuronate in the cytosol. D-Mannonate:NAD+ 5-oxidoreductase (EC 1.1.1.57), encoded by GLX_RS03135.
- NADP + L-Lyxitol <-> NADPH + H+ + L-Arabinose in the cytosol. L-Arabitol:NADP+ 1-oxidoreductase (EC 1.1.1.21), encoded by GLX_RS07620.

Genes: GLX_RS14285, GLX_RS02960, GLX_RS13225, GLX_RS03135, GLX_RS07620

Subsystem: Pentose and glucuronate interconversions